AGORA2 Bacillus cereus BAG3O 1: Drug metabolism
Organism: Bacillus cereus BAG3O 1
8 reactions and 9 genes.

1. 5-aminosalicylic acid acetylation (AC5ASAc)
   5-Aminosalicylic Acid (Mesalamine) + Acetyl-CoA => N-Acetyl-5-Aminosalicylic Acid + CoA  (cytosol)
   Genes: 1085388.3.2634_48.peg or 1085388.3.3488_48.peg

2. Glycerone Phosphate Phosphohydrolase (Fostamatinib) (ALKP_R788e)
   O2 [extracellular space] + R788 (Fostamatinib) [extracellular space] => CO2 [extracellular space] + H+ [cytosol] + phosphate [cytosol] + R406 [extracellular space]
   Genes: 1085388.3.2938.peg or 1085388.3.4427.peg

3. Chloramphenicol Microbiota nitroreduction (CAP_NR)
   Chloramphenicol + H+ + NADPH <=> H2O + NADP+ + Nitrosochloramphenicol  (cytosol)
   Genes: 1085388.3.2985.peg

4. Clonazepam Microbiota nitroreduction (CZP_NR)
   Clonazepam + 3 H+ + 3 NADPH <=> 7-Aminoclonazepam + 2 H2O + 3 NADP+  (cytosol)
   Genes: 1085388.3.2985.peg

5. Cytidine Deaminase (Gemcitabine) (DFDCYTDD)
   Gemcitabine + H2O + H+ => 2,2-Difluorodeoxyuridine + Ammonium  (cytosol)
   Genes: 1085388.3.1802.peg or 1085388.3.2783.peg or 1085388.3.4380.peg

6. Cytosine Deaminase (5-Fluorocytosine) (FCSND)
   5-Fluorocytosine + H2O + H+ => 5-Fluorouracil + Ammonium  (cytosol)
   Genes: 1085388.3.4580.peg

7. 5-aminosalicylic acid acetylation (ISNZDAc)
   Acetyl-CoA + Isoniazid <=> N-Acetylisoniazid + CoA  (cytosol)
   Genes: 1085388.3.2634_48.peg or 1085388.3.3488_48.peg

8. Nitrazepam Microbiota nitroreduction (NZP_NR)
   3 H+ + 3 NADPH + Nitrazepam, Benzalin, Neozepam <=> 7-Amino Nitrozepam + 2 H2O + 3 NADP+  (cytosol)
   Genes: 1085388.3.2985.peg

Genes: 1085388.3.2634_48.peg, 1085388.3.3488_48.peg, 1085388.3.2938.peg, 1085388.3.4427.peg, 1085388.3.2985.peg, 1085388.3.1802.peg, 1085388.3.2783.peg, 1085388.3.4380.peg, 1085388.3.4580.peg